One subsystem of Lactobacillus rhamnosus strain Lrh32 (Tjmoutinho/Lactobacillus), a genome-scale metabolic model of Lacticaseibacillus rhamnosus: 10 reactions and 17 genes.
The model file names no subsystems; reactions are grouped by the subsystem or pathway that their identifiers have in BiGG, VMH, KEGG or MetaCyc, so a group may be only a fragment of its pathway.

1. D-sorbitol-6-phosphate:NAD 2-oxidoreductase, EC 1.1.1.140
   NAD + Sorbitol 6-phosphate ⇌ NADH + H+ + D-fructose-6-phosphate  (cytosol)
   Genes: 47715_._139_._peg_._2554 or 47715_._139_._peg_._2554

2. ATP:6-deoxy-L-galactose 1-phosphotransferase, EC 2.7.1.52
   ATP + L-Fucose ⇌ ADP + H+ + L-Fucose 1-phosphate  (cytosol)
   Genes: 47715_._139_._peg_._886

3. ATP:D-fructose 1-phosphotransferase, EC 2.7.1.3
   ATP + D-Fructose ⇌ ADP + H+ + D-fructose-1-phosphate  (cytosol)
   Genes: 47715_._139_._peg_._2192

4. ATP:D-fructose-1-phosphate 6-phosphotransferase, EC 2.7.1.56
   ATP + D-fructose-1-phosphate ⇌ ADP + H+ + D-fructose-1,6-bisphosphate  (cytosol)
   Genes: ((47715_._139_._peg_._2336 or 47715_._139_._peg_._2555 or 47715_._139_._peg_._989) and 47715_._139_._peg_._886) or 47715_._139_._peg_._978

5. D-Fructose 1-phosphate D-glyceraldehyde-3-phosphate-lyase, EC 4.1.2.13
   D-fructose-1-phosphate ⇌ Glycerone-phosphate + D-Glyceraldehyde  (cytosol)
   Genes: 47715_._139_._peg_._1329 or 47715_._139_._peg_._2858

6. L-Rhamnulose-1-phosphate lactaldehyde-lyase, EC 4.1.2.19
   L-Rhamnulose 1-phosphate ⇌ Glycerone-phosphate + L-Lactaldehyde  (cytosol)
   Genes: (47715_._139_._peg_._2208 or 47715_._139_._peg_._2635) or 47715_._139_._peg_._1336

7. L-fucose aldose-ketose-isomerase, EC 5.3.1.25, 5.3.1.3
   L-Fucose ⇌ L-Fuculose  (cytosol)
   Genes: 47715_._139_._peg_._2636

8. L-Rhamnose ketol-isomerase, EC 5.3.1.14
   L-Rhamnose ⇌ L-Rhamnulose  (cytosol)
   Genes: 47715_._139_._peg_._2634 or 47715_._139_._peg_._2634

9. ATP:L-rhamnulose 1-phosphotransferase, EC 2.7.1.5
   ATP + L-Rhamnulose ⇌ ADP + H+ + L-Rhamnulose 1-phosphate  (cytosol)
   Genes: 47715_._139_._peg_._2632 or 47715_._139_._peg_._2637

10. D-Mannose 6-phosphate 1,6-phosphomutase, EC 5.4.2.8
   D-mannose-6-phosphate ⇌ D-Mannose1-phosphate  (cytosol)
   Genes: 47715_._139_._peg_._765

Subsystem: Fructose and mannose metabolism